Cardiolipin Biosynthesis CL(18:0/18:1(9Z)/18:3(9Z,12Z,15Z)/20:4(8Z,11Z,14Z,17Z)) (SMP0084497, PW085515)

Organism: Caenorhabditis elegans
Category: Metabolite Pathway / Metabolic

Reactions and transport:
1. NADH + Dihydroxyacetone phosphate + Hydrogen Ion => NAD + Glycerol 3-phosphate; catalysed by Glycerol-3-phosphate dehydrogenase [NAD(+)], cytoplasmic (gpdh-2)
2. Stearoyl-CoA + Glycerol 3-phosphate => Coenzyme A + LPA(18:0/0:0); catalysed by Probable glycerol-3-phosphate acyltransferase, mitochondrial (acl-6)
3. LPA(18:0/0:0) + Oleoyl-CoA => Coenzyme A + PA(18:0/18:1(9Z)); catalysed by Putative 1-acyl-sn-glycerol-3-phosphate acyltransferase acl-1 (acl-1)
4. Transport: PA(18:0/18:1(9Z)) [Mitochondrial Outer Membrane] => PA(18:0/18:1(9Z)) [Mitochondrial Inner Membrane]
5. Cytidine triphosphate + PA(18:0/18:1(9Z)) => CDP-DG(18:0/18:1(9Z)) + Pyrophosphate; catalysed by Phosphatidate cytidylyltransferase (cdgs-1); EC 2.7.7.41
6. CDP-DG(18:0/18:1(9Z)) + Glycerol 3-phosphate => Cytidine monophosphate + PGP(18:0/18:1(9Z)); catalysed by CDP-diacylglycerol--glycerol-3-phosphate 3-phosphatidyltransferase (pgs-1); EC 2.7.8.5
7. Water + PGP(18:0/18:1(9Z)) => PG(18:0/18:1(9Z)) + Phosphate; catalysed by Uncharacterized protein (F13D11.3)
8. PG(18:0/18:1(9Z)) + CDP-DG(18:3(9Z,12Z,15Z)/20:4(8Z,11Z,14Z,17Z)) => Cytidine monophosphate + CL(18:0/18:1(9Z)/18:3(9Z,12Z,15Z)/20:4(8Z,11Z,14Z,17Z)); catalysed by Probable cardiolipin synthase (CMP-forming) (crls-1)

Linked pathways:
Glycolysis via Dihydroxyacetone phosphate

Proteins:
Probable glycerol-3-phosphate dehydrogenase 2 (gpdh-2, P34517); Probable cardiolipin synthase (CMP-forming) (crls-1, O01916); Uncharacterized protein (F13D11.3, Q19388); CDP-diacylglycerol--glycerol-3-phosphate 3-phosphatidyltransferase (pgs-1, Q9BL79); Phosphatidate cytidylyltransferase (cdgs-1, P53439); Putative 1-acyl-sn-glycerol-3-phosphate acyltransferase acl-1 (acl-1, Q93841); Probable glycerol-3-phosphate acyltransferase, mitochondrial (acl-6, Q22949)

Metabolites:
CDP-DG(18:0/18:1(9Z)); CDP-DG(18:3(9Z,12Z,15Z)/20:4(8Z,11Z,14Z,17Z)); CL(18:0/18:1(9Z)/18:3(9Z,12Z,15Z)/20:4(8Z,11Z,14Z,17Z)); Coenzyme A; Cytidine monophosphate; Cytidine triphosphate; Dihydroxyacetone phosphate; Glycerol 3-phosphate; Hydrogen Ion; LPA(18:0/0:0); NAD; NADH; Oleoyl-CoA; PA(18:0/18:1(9Z)); PG(18:0/18:1(9Z)); PGP(18:0/18:1(9Z)); Phosphate; Pyrophosphate; Stearoyl-CoA; Water

Summary:
Cardiolipin (CL) is an important component of the inner mitochondrial membrane where it constitutes about 20% of the total lipid composition. It is essential for the optimal function of numerous enzymes that are involved in mitochondrial energy metabolism (Wikipedia). Cardiolipin biosynthesis occurs mainly in the mitochondria, but there also exists an alternative synthesis route for CDP-diacylglycerol that takes place in the endoplasmic reticulum. This second route may supplement this pathway. All membrane-localized enzymes are coloured dark green in the image. First, dihydroxyacetone phosphate (or glycerone phosphate) from glycolysis is used by the cytosolic enzyme glycerol-3-phosphate dehydrogenase [NAD(+)] to synthesize sn-glycerol 3-phosphate. Second, the mitochondrial outer membrane enzyme glycerol-3-phosphate acyltransferase esterifies an acyl-group to the sn-1 position of sn-glycerol 3-phosphate to form 1-acyl-sn-glycerol 3-phosphate (lysophosphatidic acid or LPA). Third, the enzyme 1-acyl-sn-glycerol-3-phosphate acyltransferase converts LPA into phosphatidic acid (PA or 1,2-diacyl-sn-glycerol 3-phosphate) by esterifying an acyl-group to the sn-2 position of the glycerol backbone. PA is then transferred to the inner mitochondrial membrane to continue cardiolipin synthesis. Fourth, magnesium-dependent phosphatidate cytidylyltransferase catalyzes the conversion of PA into CDP-diacylglycerol. Fifth, CDP-diacylglycerol--glycerol-3-phosphate 3-phosphatidyltransferase synthesizes phosphatidylglycerophosphate (PGP). Sixth, phosphatidylglycerophosphatase and protein-tyrosine phosphatase dephosphorylates PGP to form phosphatidylglycerol (PG). Last, cardiolipin synthase catalyzes the synthesis of cardiolipin by transferring a phosphatidyl group from a second CDP-diacylglycerol to PG.

References:
PMID 22409430, PMID 28978773, PMID 26121959, PMID 7906398, PMID 9851916, PMID 24449268